One subsystem of AGORA2 Enterococcus faecium LCT EF258, a genome-scale metabolic model of Enterococcus faecium LCT EF258, version 2.01: 4 reactions and 11 genes.

reaction | equation | compartment | EC | gene rule | PMID
Malonate decarboxylase | Malonate + H+ -> Acetate + CO2 | cytosol | 4.1.1.89 | D449_RS0103655 and D449_RS0103670 and D449_RS0103665 and unknown genes and D449_RS0103660 | -
Trimetaphosphate hydrolase | H2O + Trimetaphosphate <-> H+ + triphosphate(5-) | cytosol | - | WP_002293097.1 | -
triphosphoribosyl-dephospho-CoA synthase | ATP + Dephospho-CoA + H+ <-> Adenine + 2-(5-triphosphoribosyl)-3-dephospho-CoA | cytosol | - | WP_002294574.1 or WP_002291784.1 or D449_RS0107035 or D449_RS0110560 or WP_002291540.1 | -
Peptide-methionine thioredoxin-disulfide S-oxidoreductase | H2O + Peptide-L-methionine + Oxidized thioredoxin <-> Peptide-L-methionine (R)-S-oxide + Reduced thioredoxin | cytosol | - | D449_RS0104670 | -

Genes: D449_RS0103655, D449_RS0103670, D449_RS0103665, D449_RS0103660, WP_002293097.1, WP_002294574.1, WP_002291784.1, D449_RS0107035, D449_RS0110560, WP_002291540.1, D449_RS0104670

Subsystem: Others